Phenylalanine metabolism in Limosilactobacillus fermentum
Subsystem of Lactobacillus fermentum strain LfQi6 (Tjmoutinho/Lactobacillus), a genome-scale metabolic model of Limosilactobacillus fermentum. It holds 4 reactions and 6 genes.
The model file names no subsystems; reactions are grouped by the subsystem or pathway that their identifiers have in BiGG, VMH, KEGG or MetaCyc, so a group may be only a fragment of its pathway.

- H2O + H+ + 2-Phenylacetamide <-> NH3 + PACT in the cytosol. 2-phenylacetamide amidohydrolase (EC 3.5.1.4), encoded by 1613__SBML_DOT SBML_DOT__peg_._1452.
- NAD + CoA + Acetaldehyde <-> NADH + Acetyl-CoA + H+ in the cytosol. acetaldehyde:NAD+ oxidoreductase (CoA-acetylating) (EC 1.2.1.10), encoded by 1613__SBML_DOT SBML_DOT__peg_._1524.
- NAD + 4 H+ + (3S)-3-Hydroxyadipyl-CoA <-> NADH + 3-Oxoadipyl-CoA in the cytosol. (S)-3-hydroxyacyl-CoA:NAD+ oxidoreductase (EC 1.1.1.157, 1.1.1.35), encoded by 1613__SBML_DOT SBML_DOT__peg_._1829 or 1613__SBML_DOT SBML_DOT__peg_._1829.
- 2-Oxoglutarate + L-Phenylalanine <-> L-Glutamate + Phenylpyruvate in the cytosol. L-Phenylalanine:2-oxoglutarate aminotransferase (EC 2.6.1.1, 2.6.1.5, 2.6.1.57), encoded by 1613__SBML_DOT SBML_DOT__peg_._1718 or 1613__SBML_DOT SBML_DOT__peg_._1277.

Genes: 1613__SBML_DOT, SBML_DOT__peg_._1452, SBML_DOT__peg_._1524, SBML_DOT__peg_._1829, SBML_DOT__peg_._1718, SBML_DOT__peg_._1277